1496.3125.PATRIC.KEGGprot.bhi (csbl/cdifficile_diet_interactions): D-Arginine and D-ornithine metabolism
Organism: an organism or community that the file does not name
4 reactions and 4 genes.
The model file names no subsystems; reactions are grouped by the subsystem or pathway that their identifiers have in BiGG, VMH, KEGG or MetaCyc, so a group may be only a fragment of its pathway.
Identifiers like cdc:CD196_0405 are KEGG genes, often of other species, which seem to stand in for this genome's matching genes.

- Ornithine <-> D-Ornithine in the cytosol. Ornithine Racemase (EC 5.1.1.10, 5.1.1.12, 5.1.1.9), encoded by cdc:CD196_0405.
- D-Ornithine <-> 2,4-Diaminopentanoate in the cytosol. D-Ornithine 4,5-aminomutase (EC 5.4.3.5), encoded by cdc:CD196_0403 or cdc:CD196_0402.
- 2,4-Diaminopentanoate + H2O + NADP <-> 2-Amino-4-oxopentanoate + NADPH + NH3 + H+ in the cytosol. D-Threo-2,4-Diaminopentanoate:Nadp+ Oxidoreductase(Deaminating) (EC 1.4.1.12), encoded by cdc:CD196_0399.
- H2O + NAD + 2,4-Diaminopentanoate <-> NADH + NH3 + H+ + 2-Amino-4-oxopentanoate in the cytosol. D-threo-2,4-diaminopentanoate:NAD+ oxidoreductase (deaminating) (EC 1.4.1.12), encoded by cdc:CD196_0399.